One subsystem of Lactobacillus plantarum strain MHO2.5 (Tjmoutinho/Lactobacillus), a genome-scale metabolic model of Lactiplantibacillus plantarum: 3 reactions and 5 genes.
The model file names no subsystems; reactions are grouped by the subsystem or pathway that their identifiers have in BiGG, VMH, KEGG or MetaCyc, so a group may be only a fragment of its pathway.

1. ATP:acetate phosphotransferase, EC 2.7.2.1, 2.7.2.15
   ATP + Acetate <=> ADP + Acetylphosphate  (cytosol)
   Genes: 1590_._337_._peg_._2371 or 1590_._337_._peg_._2684 or 1590_._337_._peg_._2762

2. acetyl-CoA:phosphate acetyltransferase, EC 2.3.1.8
   Phosphate + Acetyl-CoA <=> CoA + Acetylphosphate  (cytosol)
   Genes: 1590_._337_._peg_._1677

3. L-arginine:taurine amidinotransferase, EC 2.1.4.1
   L-Arginine + Taurine <=> Ornithine + Taurocyamine  (cytosol)
   Genes: 1590_._337_._peg_._1338

Genes: 1590_._337_._peg_._2371, 1590_._337_._peg_._2684, 1590_._337_._peg_._2762, 1590_._337_._peg_._1338, 1590_._337_._peg_._1677

Subsystem: Taurine and hypotaurine metabolism